One subsystem of 2676752.3 (emmamglass/Gardnerella_Pangenome), a genome-scale metabolic model of Bifidobacteriaceae bacterium NR044: 9 reactions and 7 genes.
The model file names no subsystems; reactions are grouped by the subsystem or pathway that their identifiers have in BiGG, VMH, KEGG or MetaCyc, so a group may be only a fragment of its pathway.
Gene identifiers with a prefix, such as gva:HMPREF0424_0360, appear to be sequence matches in KEGG and can belong to other species.

- CoA + Mevalonic acid + 2 NAD <-> HMG-CoA + 2 NADH + 2 H+ in the cytosol. Hydroxymethylglutaryl-Coa Reductase (EC 1.1.1.88), encoded by gva:HMPREF0424_0360.
- 1-Hydroxy-2-methyl-2-butenyl 4-diphosphate + NADH + H+ -> H2O + NAD + DMAPP in the cytosol. (E)-4-hydroxy-3-methylbut-2-en-1-yl diphosphate reductase (EC 1.17.1.2), encoded by tfr:BR63_04245.
- Isopentenyldiphosphate + DMAPP -> PPi + H+ + Geranyldiphosphate in the cytosol. (2E,6E)-farnesyl diphosphate synthetase (EC 2.5.1.1), encoded by gva:HMPREF0424_0690.
- Isopentenyldiphosphate + Geranyldiphosphate -> Farnesyldiphosphate + PPi + H+ in the cytosol. (2E,6E)-farnesyl diphosphate synthase (EC 2.5.1.10), encoded by gva:HMPREF0424_0690.
- Isopentenyldiphosphate + Farnesyldiphosphate -> Geranylgeranyl diphosphate + PPi + H+ in the cytosol. Trans,Trans-Farnesyl-Diphosphate:Isopentenyl-Diphosphate Farnesyltranstransferase (EC 2.5.1.29), encoded by gva:HMPREF0424_0690.
- Isopentenyldiphosphate <-> DMAPP in the cytosol. Isopentenylpyrophosphate Isomerase (EC 5.3.3.2), encoded by piv:NCTC13079_01562 or gva:HMPREF0424_0314.
- NADPH + H+ + 1-Hydroxy-2-methyl-2-butenyl 4-diphosphate -> H2O + NADP + Isopentenyldiphosphate in the cytosol. (E)-4-hydroxy-3-methylbut-2-en-1-yl diphosphate reductase (EC 1.17.1.2), encoded by tfr:BR63_04245.
- trans,trans,cis-Geranylgeranyl diphosphate + 7 Isopentenyldiphosphate -> 7 PPi + 7 H+ + Bactoprenyl diphosphate in the cytosol. Di-Trans,Poly-Cis-Decaprenyl-Diphosphate:Isopentenyl-Diphosphate (EC 2.5.1.31), encoded by gva:HMPREF0424_0451.
- 5-diphosphomevalonate + ATP -> Isopentenyldiphosphate + ADP + Phosphate + CO2 in the cytosol. Atp:(R)-5-Diphosphomevalonate Carboxy-Lyase (Adding Atp; Isopentenyl-Diphosphate-Forming) (EC 4.1.1.33), encoded by gva:HMPREF0424_0313.

Genes: gva:HMPREF0424_0360, gva:HMPREF0424_0690, piv:NCTC13079_01562, gva:HMPREF0424_0314, gva:HMPREF0424_0451, tfr:BR63_04245, gva:HMPREF0424_0313

Subsystem: Terpenoid backbone biosynthesis